565042.3 (emmamglass/ProbioticsAndWomensHealth): One carbon pool by folate
Organism: Bifidobacterium longum subsp. longum JCM 1217
14 reactions and 10 genes.
The model file names no subsystems; reactions are grouped by the subsystem or pathway that their identifiers have in BiGG, VMH, KEGG or MetaCyc, so a group may be only a fragment of its pathway.
Gene identifiers with a prefix, such as blm:BLLJ_1705, appear to be sequence matches in KEGG and can belong to other species.

1. 5-Formyltetrahydrofolate Cyclo-Ligase, EC 6.3.3.2
   5-Formyltetrahydrofolate + ATP => ADP + Phosphate + 5-10-Methenyltetrahydrofolate  (cytosol)
   Genes: blm:BLLJ_1705 or lki:LKI_09915

2. N2-Formyl-N1-(5-phospho-D-ribosyl)glycinamide formyltransferase, EC 2.1.2.2
   Tetrahydrofolate + N-Formyl-GAR + 2 H+ <=> 5-10-Methenyltetrahydrofolate + GAR + H2O  (cytosol)
   Genes: blo:BL1105

3. Methenyltetrahydrofolate Cyclohydrolase, EC 3.5.4.9
   H+ + 10-Formyltetrahydrofolate <=> H2O + 5-10-Methenyltetrahydrofolate  (cytosol)
   Genes: blj:BLD_0746

4. Methylenetetrahydrofolate Dehydrogenase (Nadp+), EC 1.5.1.5
   NADPH + 5-10-Methenyltetrahydrofolate <=> NADP + 5-10-Methylenetetrahydrofolate  (cytosol)
   Genes: blj:BLD_0746

5. 5-Methyltetrahydrofolate:Nad+ Oxidoreductase, EC 1.5.1.20
   5-10-Methylenetetrahydrofolate + NADH + H+ <=> 5-Methyltetrahydrofolate + NAD  (cytosol)
   Genes: blm:BLLJ_0816

6. 5,10-methylenetetrahydrofolate reductase (FADH)-(NADP), EC 1.5.1.20
   NADPH + H+ + 5-10-Methylenetetrahydrofolate <=> NADP + 5-Methyltetrahydrofolate  (cytosol)
   Genes: blm:BLLJ_0816

7. 10-Formyltetrahydrofolate:L-methionyl-tRNA N-formyltransferase, EC 2.1.2.9
   L-Methionyl-tRNA + 10-Formyltetrahydrofolate <=> N-Formylmethionyl-tRNA + H+ + Tetrahydrofolate  (cytosol)
   Genes: eat:EAT1b_2867 or blm:BLLJ_1475 or thef:E1B22_08265

8. 5,6,7,8-Tetrahydrofolate:Nadp+ Oxidoreductase, EC 1.5.1.3
   Folate + 2 NADPH + 2 H+ <=> 2 NADP + Tetrahydrofolate  (cytosol)
   Genes: blo:BL1666

9. 5,6,7,8-tetrahydrofolate:NADP+ oxidoreductase, EC 1.5.1.3
   NADP + Tetrahydrofolate <=> NADPH + H+ + Dihydrofolate  (cytosol)
   Genes: blo:BL1666

10. Dihydrofolate:NAD+ oxidoreductase, EC 1.5.1.3
   Dihydrofolate + NAD <=> NADH + H+ + Folate  (cytosol)
   Genes: blo:BL1666

11. 5,6,7,8-Tetrahydrofolate:NAD+ oxidoreductase, EC 1.5.1.3
   2 NAD + Tetrahydrofolate <=> 2 NADH + 2 H+ + Folate  (cytosol)
   Genes: blo:BL1666

12. Dihydrofolate:NADP+ oxidoreductase, EC 1.5.1.3
   NADP + Dihydrofolate <=> NADPH + H+ + Folate  (cytosol)
   Genes: blo:BL1666

13. 5,6,7,8-Tetrahydrofolate:NAD+ oxidoreductase, EC 1.5.1.3
   NADH + H+ + Dihydrofolate <=> NAD + Tetrahydrofolate  (cytosol)
   Genes: blo:BL1666

14. Formate--Tetrahydrofolate Ligase, EC 6.3.4.3
   ATP + Formate + Tetrahydrofolate <=> ADP + Phosphate + 10-Formyltetrahydrofolate  (cytosol)
   Genes: blm:BLLJ_0157

Genes: blo:BL1105, blm:BLLJ_1705, lki:LKI_09915, blm:BLLJ_0816, eat:EAT1b_2867, blm:BLLJ_1475, thef:E1B22_08265, blo:BL1666, blj:BLD_0746, blm:BLLJ_0157